Miscellaneous in Homo sapiens
Subsystem of blankName (saracardoso/Metabolic_Models), a genome-scale metabolic model of Homo sapiens. It holds 53 reactions and 68 genes.

reaction | equation | compartment | EC | gene rule | PMID
MAR05407 | CO2 + H2O => carbonate | extracellular | 4.2.1.1 | CA12 or CA2 or CA9 or CA14 or CA6 or CA1 or NAE1 or CA3 or CA4 or CA7 or CA5B or CA5A or CA8 or CA13 | 10938543, 11493685, 12713833, 12747791, 14640555, 17259996, 17504134, 17826101, 7011879, 7672338 Closed in the default model.
MAR05409 | carbonate => H+ + HCO3- | extracellular | - | - | - Closed in the default model.
MAR03955 | CO2 + H2O => H+ + HCO3- | cytosol | 4.2.1.1 | CA12 or CA2 or CA9 or CA14 or CA6 or CA1 or NAE1 or CA3 or CA4 or CA7 or CA5B or CA5A or CA8 or CA13 | - Closed in the default model.
MAR08749 | H+ + HCO3- => carbonate | cytosol | - | - | - Closed in the default model.
MAR03984 | 2 H2O2 => 2 H2O + O2 | peroxisome | 1.11.1.6 | CAT or ABTB2 | 12054464, 1657986
MAR04201 | H2O2 + methanol => formaldehyde + 2 H2O | cytosol | 1.11.1.6, 1.11.1.7 | PRDX6 or EPX or CAT or PXDN or PXDNL or LPO | 12054464 Closed in the default model.
MAR04202 | methanol + NAD+ => formaldehyde + H+ + NADH | cytosol | 1.1.1.244 | ADHFE1 or ADH6 or PTGR3 or ADH1A or ADH7 or ADH1B or ADH5 or ADH4 or ADH1C | - Closed in the default model.
MAR05127 | NH4+ => H+ + NH3 | cytosol | - | - | - Closed in the default model.
MAR05128 | NH4+ => H+ + NH3 | extracellular | - | - | - Closed in the default model.
MAR05363 | H2O + triphosphate => H+ + Pi + PPi | cytosol | 3.6.1.25 | - | 11278456
MAR05406 | CO2 + H2O => carbonate | cytosol | 4.2.1.1 | CA12 or CA2 or CA9 or CA14 or CA6 or CA1 or NAE1 or CA3 or CA4 or CA7 or CA5B or CA5A or CA8 or CA13 | 10938543, 11493685, 12713833, 12747791, 14640555, 17259996, 17504134, 17826101, 7011879, 7672338 Closed in the default model.
MAR07794 | H2O + PPi => H+ + 2 Pi | nucleus | - | LHPP or PPA2 or PRUNE1 or PPA1 | -
MAR08617 | H2O + triphosphate => H+ + Pi + PPi | mitochondria | - | - | -
MAR08750 | H+ + HCO3- => carbonate | mitochondria | - | - | - Closed in the default model.
MAR08751 | CO2 + H2O => carbonate | mitochondria | 4.2.1.1 | CA5B or CA5A | - Closed in the default model.
MAR08752 | H2O2 + methanol => formaldehyde + 2 H2O | lysosome | 1.11.1.7, 1.11.1.8, 1.11.2.2 | MPO or TPO or PRDX6 or EPX or LPO | - Closed in the default model.
MAR01801: Thioredoxin (Ubiquinone 10) Reductase (NADPH) | H+ + NADPH + ubiquinone => NADP+ + ubiquinol | cytosol | 1.8.1.9 | TXNRD1 | 12435734, 8577704, 8999974
MAR01808: Thioredoxin (Ubiquinone 10) Reductase (NADH) | H+ + NADH + ubiquinone => NAD+ + ubiquinol | cytosol | 1.8.1.9 | TXNRD1 | 12435734, 8577704, 8999974
MAR02126: Steroyl Coenzyme A, Hydrogen-Donor:Oxygen Oxidoreductase Polyunsaturated Fatty Acid Biosynthesis | 2 ferrocytochrome B5 + 2 H+ + O2 + palmitoyl-CoA => 2 ferricytochrome B5 + 2 H2O + palmitoleoyl-CoA | cytosol | 1.14.19.1 | SCD or SCD5 | 15907797, 17530838, 18286258 Closed in the default model.
MAR02128: Steroyl Coenzyme A, Hydrogen-Donor:Oxygen Oxidoreductase Polyunsaturated Fatty Acid Biosynthesis | 2 ferrocytochrome B5 + 2 H+ + O2 + stearoyl-CoA => 2 ferricytochrome B5 + 2 H2O + oleoyl-CoA | cytosol | 1.14.19.1 | SCD or SCD5 | 15907797, 17530838, 18286258 Closed in the default model.
MAR02186: 2-Amino-4-Hydroxy-6- (Erythro-1, 2, 3-Trihydroxypropyl) Dihydropteridine Triphosphate Phosphohydrolase (Alkaline Optimum) | 3 H2O + 6-[(1S,2R)-1,2-dihydroxy-3-triphosphooxypropyl]-7,8-dihydropterin => dihydroneopterin + 2 H+ + 3 Pi | extracellular | 3.1.3.1 | ALPL | 1730777 Closed in the default model.
MAR02188: 3, 4-Dihydroxymandelaldehyde:NAD+ Oxidoreductase Tyrosine Metabolism | H2O + NAD+ + 3,4-dihydroxymandelaldehyde => 2 H+ + NADH + 3,4-dihydroxymandelate | mitochondria | 1.2.1.5 | ALDH3B1 or ALDH3A1 or ALDH3B2 or ALDH1A3 | 10424772, 11958479, 3466164 Closed in the default model.
MAR02189: 3, 4-Dihydroxymandelaldehyde:NADP+ Oxidoreductase Tyrosine Metabolism | H2O + NADP+ + 3,4-dihydroxymandelaldehyde => 2 H+ + NADPH + 3,4-dihydroxymandelate | mitochondria | 1.2.1.5 | ALDH3B1 or ALDH3A1 or ALDH3B2 or ALDH1A3 | 11790142, 12604221 Closed in the default model.
MAR02192: 3-Methoxy-4-Hydroxyphenylacetaldehyde:NAD+ Oxidoreductase Tyrosine Metabolism | H2O + NAD+ + 3-methoxy-4-hydroxyphenylacetaldehyde => 2 H+ + NADH + homovanillate | mitochondria | 1.2.1.5 | ALDH3B1 or ALDH3A1 or ALDH3B2 or ALDH1A3 | 17379813, 18621017 Closed in the default model.
MAR02195: 3-Methoxy-4-Hydroxyphenylacetaldehyde:NADP+ Oxidoreductase Tyrosine Metabolism | H2O + NADP+ + 3-methoxy-4-hydroxyphenylacetaldehyde => 2 H+ + NADPH + homovanillate | mitochondria | 1.2.1.5 | ALDH3B1 or ALDH3A1 or ALDH3B2 or ALDH1A3 | 1898068 Closed in the default model.
MAR02196: 3-Methoxy-4-Hydroxyphenylglycolaldehyde:NAD+ Oxidoreductase Tyrosine Metabolism | H2O + NAD+ + 3-methoxy-4-hydroxyphenylglycolaldehyde => 2 H+ + NADH + vanillylmandelate | mitochondria | 1.2.1.5 | ALDH3B1 or ALDH3A1 or ALDH3B2 or ALDH1A3 | 17379813, 18621017 Closed in the default model.
MAR02197: 3-Methoxy-4-Hydroxyphenylglycolaldehyde:NADP+ Oxidoreductase Tyrosine Metabolism | H2O + NADP+ + 3-methoxy-4-hydroxyphenylglycolaldehyde => 2 H+ + NADPH + vanillylmandelate | mitochondria | 1.2.1.5 | ALDH3B1 or ALDH3A1 or ALDH3B2 or ALDH1A3 | 17379813, 18621017 Closed in the default model.
MAR02198: Uroporphyrinogen I Carboxy-Lyase | 4 H+ + uroporphyrinogen I <=> 4 CO2 + coproporphyrinogen I | extracellular | 4.1.1.37 | UROD | 17360334
MAR02306: Sterol O-Acyltransferase | cholesterol + (2E)-hexadecenoyl-CoA => cholesterol-ester-palmn + CoA | endoplasmic reticulum | 2.3.1.26 | SOAT1 or SOAT2 | 2760547, 7822296, 9242919
MAR02308: Glycerol-3-Phosphate 1-O-Acyltransferase | sn-glycerol-3-phosphate + (2E)-hexadecenoyl-CoA => 1-acylglycerol-3P-palmn + CoA | cytosol | 2.3.1.15 | GPAT3 or GPAT4 | 12573444, 17170135, 17389595 Closed in the default model.
MAR02341: D-Galactosyl-N-Acetyl-D-Galactosaminyl- (N-Acetylneuraminyl)-D- Galactosyl-D-Glucosylceramide Galactohydrolase | H2O + GM1 => galactose + GM2 | extracellular | 3.2.1.23 | GLB1 | 12133002, 4475632, 5810070
MAR02366: Acyl-CoA Oxidase | butyryl-CoA + ubiquinone => crotonyl-CoA + ubiquinol | mitochondria | 1.3.3.6 | ACOX3 or ACOX1 | 17603022, 1774065, 3597357, 6240978, 7876265
MAR02375: Long-Chain-Acyl Coenzyme A Dehydrogenase | gamma-linolenoyl-CoA + 4 H+ + 2 malonyl-CoA + 2 NADPH + 2 O2 => 4 CO2 + 2 CoA + dihomo-gamma-linolenoyl-CoA + 2 H2O + 2 NADP+ | endoplasmic reticulum | 2.3.1.86 | - | - Closed in the default model.
MAR02529: Dihydrolipoyl Dehydrogenase | H+ + H2O2 + thiocyanate => H2O + hypothiocyanite | extracellular | 1.8.1.4 | LPO | 11013238, 9665099 Closed in the default model.
MAR02639: RE0936E | H2O + beta-casomorphin <=> isoleucine + beta-casomorphin (1-6) | extracellular | - | ACE2 | 10969042, 11815627
MAR02641: RE0937E | H2O + neocasomorphin <=> isoleucine + neocasomorphin (1-5) | extracellular | 3.1.6.2 | ACE2 | 10969042, 11815627
MAR02643: RE0938E | H2O + apelin-13 <=> phenylalanine + apelin-(1-12) | extracellular | - | ACE2 | 10969042, 11384769, 11815627
MAR02647: Peroxidase | 3 H2O2 + 2 Cyanosulfurous Acid Anion => 6 H+ + 2 H2O + 2 sulfite + 2 Cyanate | extracellular | 1.11.1.7 | LPO | 11013238
MAR02958: 2',3'-Cyclic-Nucleotide 3'-Phosphodiesterase | H2O + 2,3-cyclic-UMP <=> H+ + 3-UMP | extracellular | 3.1.4.37 | CNP | 12225906
MAR03042: Chymase | 2 H2O + kinetensin => leucine + phenylalanine + kinetensin 1-7 | extracellular | 3.4.21.39 | CMA1 | 1800960 Closed in the default model.
MAR03043: Carboxypeptidase A | H2O + kinetensin => leucine + kinetensin 1-8 | extracellular | 3.4.17.1 | CPA1 or CPA2 or CPA5 or CPA6 | 1800960 Closed in the default model.
MAR03045: Carboxypeptidase A | H2O + neuromedin N => leucine + neuromedin N(1-4) | extracellular | 3.4.17.1 | CPA1 or CPA2 or CPA5 or CPA6 | 1309362 Closed in the default model.
MAR03127: Peptidyl-Dipeptidase A | H2O + N-acetyl-seryl-aspartyl-lysyl-proline => N-acetyl-seryl-aspartate + lysyl-proline | extracellular | 3.4.15.1 | ACE2 or ACE | 11244003 Closed in the default model.
MAR03140: Peroxidase | chloride + H+ + H2O2 <=> H2O + hypochlorite | extracellular | 1.11.1.7 | LPO | 10753880
MAR03147: Peroxidase | H+ + nitrite + hypochlorite <=> H2O + nitryl-chloride | extracellular | 1.11.1.7 | LPO | 9450756
MAR03162: Beta-Glucuronidase | H2O + gamma-CEHC-glucuronide <=> H+ + glucuronate + gamma-carboxyethyl-hydroxychroman | extracellular | 3.2.1.31 | KL | 10191290
MAR03826: Beta-Glucuronidase | H2O + alpha-CEHC-glucuronide => H+ + glucuronate + 3-carboxy-alpha-chromanol | extracellular | 3.2.1.31 | KL | 10191290, 10690708, 11087858, 11818531 Closed in the default model.
MAR10460: P-Cresol Sulfate Formation from P-Cresol | PAPS + P-Cresol => PAP + P-Cresol Sulfate | cytosol | - | SULT1A1 | 19667173, 22306194
MAR11430: Oxaloacetate Decarboxylase | H+ + OAA => CO2 + pyruvate | cytosol | - | - | - Closed in the default model.
MAR12126: Transport of De-Fuc Form of Pa6, Lysosomal | de-Fuc form of PA6 (wo peptide linkage) [cytosol] => de-Fuc form of PA6 (wo peptide linkage) [lysosome] | several | - | - | - Closed in the default model.
MAR02352: 2-Deoxyuridine 5-Diphosphate:Oxidized-Thioredoxin 2-Oxidoreductase | dADP + H2O + oxidized thioredoxin => ADP + thioredoxin | mitochondria | 1.17.4.1 | (RRM2B and TXN2 and RRM1 and RRM2) or (RRM2B and TXN and RRM1 and RRM2) | 5553404, 5671058
MAR02358: NADPH:Oxidized-Thioredoxin Oxidoreductase | NADP+ + thioredoxin => H+ + NADPH + oxidized thioredoxin | mitochondria | 1.8.1.9 | TXNRD2 or TXNRD1 | 5553404, 5671058
MAR02357: 2-Deoxyuridine 5-Diphosphate:Oxidized-Thioredoxin 2-Oxidoreductase | dGDP + H2O + oxidized thioredoxin => GDP + thioredoxin | mitochondria | 1.17.4.1 | (RRM2B and TXN2 and RRM1 and RRM2) or (RRM2B and TXN and RRM1 and RRM2) | 5553404, 5671058

Genes: CA12, CA2, CA9, CA14, CA6, CA1, NAE1, CA3, CA4, CA7, CA5B, CA5A, CA8, CA13, CAT, ABTB2, PRDX6, EPX, PXDN, PXDNL, LPO, ADHFE1, ADH6, PTGR3, ADH1A, ADH7, ADH1B, ADH5, ADH4, ADH1C, LHPP, PPA2, PRUNE1, PPA1, MPO, TPO, TXNRD1, SCD, SCD5, ALPL, ALDH3B1, ALDH3A1, ALDH3B2, ALDH1A3, UROD, SOAT1, SOAT2, GPAT3, GPAT4, GLB1, RRM2B, TXN2, RRM1, RRM2, TXN, TXNRD2, ACOX3, ACOX1, ACE2, CNP, CMA1, CPA1, CPA2, CPA5, CPA6, ACE, KL, SULT1A1